porphyrin and chlorophyll metabolism in Arabidopsis thaliana
Subsystem of Model Exported from COBRA Toolbox (emilpaulitz/PCM), a genome-scale metabolic model of Arabidopsis thaliana. It holds 28 reactions and 42 genes.

reaction | equation | compartment | EC | gene rule | PMID
Chlorophyllide-a:NADP+ 7,8-oxidoreductase | NADP+ + Chlorophyllide a <-> NADPH + H+, proton + Protochlorophyllide | chloroplast | 1.3.1.33 | LOC110878761 or LOC110941858 | -
L-glutamate-semialdehyde: NADP+ oxidoreductase(L-glutamyl-tRNA(Glu)-forming) | NADPH + H+, proton + L-Glutamyl-tRNA(Glu) <-> NADP+ + tRNA(Glu) + S-4-Amino-5-oxopentanoate | chloroplast | 1.2.1.70 | LOC110883761 or LOC110940197 | -
(S)-4-Amino-5-oxopentanoate 4,5-aminomutase | S-4-Amino-5-oxopentanoate -> 5-Aminolevulinate | chloroplast | 5.4.3.8 | LOC110879944 or LOC110910990 or lcl_NC_035434.2_prot_XP_022011249.1_391 or lcl_NC_035448.2_prot_XP_022017970.2_97 | -
porphobilinogen synthase | 2 5-Aminolevulinate -> 2 H2O, water + H+, proton + Porphobilinogen | chloroplast | 4.2.1.24 | LOC110920775 or lcl_NC_035449.2_prot_XP_022020661.1_3193 or lcl_NC_035449.2_prot_XP_022020662.1_3194 | -
uroporphyrinogen I synthetase d0 | H2O, water + 4 Porphobilinogen -> 4 Ammonia + Hydroxymethylbilane | chloroplast | 2.5.1.61 | LOC110866015 or LOC110941586 | -
URO-synthase_d0 | Hydroxymethylbilane <-> H2O, water + Uroporphyrinogen_III | chloroplast | 4.2.1.75 | - | -
Mg-protoporphyrin IX magnesio-lyase d0 | H2O, water + Adenosine 5-triphosphate + Magnesium_cation + Protoporphyrin <-> Adenosine 5-diphosphate + Orthophosphate + 3 H+, proton + Magnesium_protoporphyrin | chloroplast | 6.6.1.1 | (lcl_NC_035446.2_prot_XP_022005936.1_3398 and lcl_NC_035449.2_prot_XP_022021691.1_3449 and (lcl_NC_035442.2_prot_XP_021987999.1_1448 or lcl_NC_035442.2_prot_XP_021988632.1_1452)) or (lcl_NC_035446.2_prot_XP_022005936.1_3398 and (lcl_NC_035442.2_prot_XP_021987999.1_1448 or lcl_NC_035442.2_prot_XP_021988632.1_1452) and (lcl_NC_035448.2_prot_XP_021992795.1_3207 or lcl_NC_035449.2_prot_XP_022021691.1_3449)) | -
chlorophyllide-a:NADP+ 7,8-oxidoreductase | NADP+ + Divinyl chlorophyllide a <-> NADPH + 3 H+, proton + Divinylprotochlorophyllide | chloroplast | 1.3.1.33 | LOC110878761 or LOC110941858 | -
chlorophyllide-a:NADP+ oxidoreductase | NADPH + H+, proton + Divinylprotochlorophyllide -> NADP+ + Protochlorophyllide | chloroplast | 1.3.1.75 | - | -
chlorophyllide-a,NADPH:oxygen 7(1)-oxidoreductase (hydroxylating) | NADPH + O2, oxygen + H+, proton + Chlorophyllide a -> H2O, water + NADP+ + 7(1)-Hydroxychlorophyllide_a | chloroplast | 1.14.13.122 | LOC110889494 | -
Fe(II):oxygen oxidoreductase; | O2, oxygen + 4 H+, proton + 4 Fe2+ <-> 2 H2O, water + 4 Fe3+ | chloroplast | 1.16.3.1 | FER4 or FER1 or FER2 or FER3 | -
7(1)-hydroxychlorophyllide-a,NADPH:oxygen 7(1)-oxidoreductase | NADPH + O2, oxygen + H+, proton + 7(1)-Hydroxychlorophyllide_a -> 2 H2O, water + NADP+ + Chlorophyllide_b | chloroplast | 1.14.13.122 | LOC110889494 | -
chlorophyll synthase | 2 H+, proton + [PR010401] Phytyl_diphosphate + Chlorophyllide_b <-> Diphosphate, Pyrophosphate + [PR010401] Chlorophyll_b | chloroplast | 2.5.1.62 | LOC110865767 or lcl_NC_035438.2_prot_XP_021970770.1_2657 or lcl_NC_035438.2_prot_XP_021970771.1_2656 | -
chlorophyll synthase | H+, proton + Chlorophyllide a + [PR010401] Phytyl_diphosphate <-> Diphosphate, Pyrophosphate + [PR010401] Chlorophyll_a | chloroplast | 2.5.1.62 | LOC110865767 or lcl_NC_035438.2_prot_XP_021970770.1_2657 or lcl_NC_035438.2_prot_XP_021970771.1_2656 | -
chlorophyllide b reductase d0 | NAD+ + 7(1)-Hydroxychlorophyll_a <-> NADH + [PR010401] Chlorophyll_b | chloroplast | 1.1.1.294 | LOC110865589 or LOC110886883 or LOC110918628 | -
chlorophyllide b reductase d0 | NADP+ + 7(1)-Hydroxychlorophyll_a <-> NADPH + [PR010401] Chlorophyll_b | chloroplast | 1.1.1.294 | LOC110865589 or LOC110886883 or LOC110918628 | -
chlorophyllide b reductase d0 | NAD+ + 7(1)-Hydroxychlorophyllide_a <-> NADH + H+, proton + Chlorophyllide_b | chloroplast | 1.1.1.294 | LOC110865589 or LOC110886883 or LOC110918628 | -
chlorophyllide-a oxygenase | 2 NADPH + 2 O2, oxygen + 2 H+, proton + Chlorophyllide a -> 3 H2O, water + 2 NADP+ + Chlorophyllide_b | chloroplast | 1.14.13.122 | LOC110889494 | -
chlorophyllide b reductase d0 | NADP+ + 7(1)-Hydroxychlorophyllide_a <-> NADPH + H+, proton + Chlorophyllide_b | chloroplast | 1.1.1.294 | LOC110865589 or LOC110886883 or LOC110918628 | -
uroporphyrinogen III decarboxylase d0 | 4 H+, proton + Uroporphyrinogen_III -> 4 CO2, carbon dioxide + Coproporphyrinogen_III | chloroplast | 4.1.1.37 | LOC110904940 or LOC110923153 or lcl_NC_035443.2_prot_XP_022023018.1_1955 or lcl_NC_035443.2_prot_XP_022023019.1_1956 or lcl_NC_035446.2_prot_XP_022006495.1_4263 | -
coproporphyrinogen III oxidase d0 | O2, oxygen + 2 H+, proton + Coproporphyrinogen_III -> 2 H2O, water + 2 CO2, carbon dioxide + Protoporphyrinogen_IX | chloroplast | 1.3.3.3 | LOC110930781 or lcl_NC_035435.2_prot_XP_022029853.1_4414 | -
protoporphyrinogen-IX:oxygen oxidoreductase | 3 O2, oxygen + Protoporphyrinogen_IX -> 3 Hydrogen peroxide + Protoporphyrin | chloroplast | 1.3.3.4 | LOC110884411 | -
protoheme ferro-lyase (protoporphyrin-forming) | Protoporphyrin + Fe2+ <-> 2 H+, proton + Heme | chloroplast | 4.98.1.1 | FC1 or FC2 | -
magnesium-protoporphyrin IX monomethyl ester (oxidative) cyclase | NADPH + O2, oxygen + H+, proton + Magnesium protoporphyrin monomethyl ester -> H2O, water + NADP+ + 13(1)-Hydroxy-magnesium-protoporphyrin IX 13-monomethyl ester | chloroplast | 1.14.13.81 | LOC110884853 or lcl_NC_035442.2_prot_XP_021988249.1_1556 | -
magnesium-protoporphyrin IX monomethyl ester (oxidative) cyclase | NADPH + O2, oxygen + H+, proton + 13(1)-Hydroxy-magnesium-protoporphyrin IX 13-monomethyl ester -> 2 H2O, water + NADP+ + 13(1)-Oxo-magnesium-protoporphyrin IX 13-monomethyl ester | chloroplast | 1.14.13.81 | LOC110884853 or lcl_NC_035442.2_prot_XP_021988249.1_1556 | -
magnesium-protoporphyrin IX monomethyl ester (oxidative) cyclase | NADPH + O2, oxygen + 13(1)-Oxo-magnesium-protoporphyrin IX 13-monomethyl ester -> 2 H2O, water + NADP+ + Divinylprotochlorophyllide | chloroplast | 1.14.13.81 | LOC110884853 or lcl_NC_035442.2_prot_XP_021988249.1_1556 | -
S-adenosyl-L-methionine:magnesium-protoporphyrin-IX O-methyltransferase | S-Adenosylmethionine + Magnesium_protoporphyrin <-> Adenosylhomocysteine + Magnesium protoporphyrin monomethyl ester | chloroplast | 2.1.1.11 | - | -
glutamate-tRNA synthetase | Adenosine 5-triphosphate + Glutamate + tRNA(Glu) -> Diphosphate, Pyrophosphate + Adenosine 5-monophosphate + L-Glutamyl-tRNA(Glu) | chloroplast | 6.1.1.17 | LOC110904518 | -